One subsystem of Lactobacillus paracasei subsp. paracasei Lpp219 (Tjmoutinho/Lactobacillus), a genome-scale metabolic model of Lacticaseibacillus paracasei subsp. paracasei Lpp219: 3 reactions and 4 genes.
The model file names no subsystems; reactions are grouped by the subsystem or pathway that their identifiers have in BiGG, VMH, KEGG or MetaCyc, so a group may be only a fragment of its pathway.

1. trans-3-Chloro-2-propene-1-ol:NAD+ oxidoreductase, EC 1.1.1.1
   NAD + trans-3-Chloro-2-propene-1-ol <-> NADH + H+ + 3-Chloroallyl aldehyde  (cytosol)
   Genes: 1256196_._3_._peg_._2671 or 1256196_._3_._peg_._606 or 1256196_._3_._peg_._607

2. cis-3-Chloro-2-propene-1-ol:NAD+ oxidoreductase, EC 1.1.1.1
   NAD + cis-3-Chloro-2-propene-1-ol <-> NADH + H+ + cis-3-Chloroallyl aldehyde  (cytosol)
   Genes: 1256196_._3_._peg_._2671 or 1256196_._3_._peg_._606 or 1256196_._3_._peg_._607

3. dichloromethane chloride-lyase (adding H2O; chloride-hydrolysing; formaldehyde-forming), EC 4.5.1.3
   H2O + Dichloromethane <-> Formaldehyde + 2 H+ + 2 Cl-  (cytosol)
   Genes: 1256196_._3_._peg_._286

Genes: 1256196_._3_._peg_._2671, 1256196_._3_._peg_._606, 1256196_._3_._peg_._607, 1256196_._3_._peg_._286

Subsystem: Chloroalkane and chloroalkene degradation